Path2Models BMID000000141216: Tyrosine metabolism
Organism: Sulfurimonas denitrificans (strain ATCC 33889 / DSM 1251)
4 reactions and 3 genes.
The model assigns no subsystems; reactions are grouped by the KEGG pathway of their KEGG reaction, so a group may be only a fragment of its pathway. Arrows are two-way because the pipeline did not curate directions.

1. L-tyrosine:2-oxoglutarate aminotransferase (MNXR32524_i), EC 2.6.1.1, 2.6.1.5, 2.6.1.57, 2.6.1.9
   2-oxoglutarate + L-tyrosine zwitterion <-> 3-(4-hydroxyphenyl)pyruvate + L-glutamate  (intracellular)
   Genes: Suden_1134 or Suden_0471

2. L-Tyrosine:oxygen oxidoreductase (deaminating) (MNXR14134_i), EC 1.4.3.2
   H(+) + H2O + dioxygen + L-tyrosine zwitterion <-> H(+) + NH4(+) + 3-(4-hydroxyphenyl)pyruvate + hydrogen peroxide  (intracellular)
   Genes: Suden_0471 or Suden_1134

3. L-tyrosine:pyruvate aminotransferase (MNXR18726_i), EC 2.6.1.58
   pyruvate + L-tyrosine zwitterion <-> 3-(4-hydroxyphenyl)pyruvate + L-alanine zwitterion  (intracellular)
   Genes: Suden_0471 or Suden_1134

4. R03943 (MNXR41372_i), EC 2.1.1.-
   H(+) + S-adenosyl-L-homocysteine + Hordenine <-> S-adenosyl-L-methionine + N-methyltyraminium  (intracellular)
   Genes: Suden_0561